Nucleotide metabolism - Phormidium yuhuli
KEGG pathway pyh01232
Organism: Phormidium yuhuli (Prokaryotes > Bacteria > Cyanobacteriota > Phormidium)
Genes are placed on KEGG's reference pathway by orthology. The organism may not use every step.
Only part of this genome's gene assignments is listed here.
Class: Pathway map

Guanine ribonucleotide biosynthesis, IMP => GDP,GTP (module M00050, complete in this genome):
(1) IMP => Xanthosine 5'-phosphate. IMP + NAD+ + H2O <=> Xanthosine 5'-phosphate + NADH + H+ (R01130, EC 1.1.1.205). Catalysed by IMP dehydrogenase: NEA10_08515.
(2) Xanthosine 5'-phosphate => GMP. ATP + Xanthosine 5'-phosphate + Ammonia <=> AMP + Diphosphate + GMP (R01230, EC 6.3.5.2). Catalysed by GMP synthase (glutamine-hydrolysing): guaA (NEA10_12445). Alternatively: ATP + Xanthosine 5'-phosphate + L-Glutamine + H2O <=> AMP + Diphosphate + GMP + L-Glutamate (R01231, EC 6.3.5.2). Catalysed by GMP synthase (glutamine-hydrolysing): guaA.
(3) GMP <=> GDP. ATP + GMP <=> ADP + GDP (R00332, EC 2.7.4.8). Catalysed by guanylate kinase: gmk (NEA10_05785).
(4) GDP <=> GTP. ATP + GDP <=> ADP + GTP (R00330, EC 2.7.4.6). Catalysed by nucleoside-diphosphate kinase: ndk (NEA10_03440).

Pyrimidine ribonucleotide biosynthesis, UMP => UDP/UTP,CDP/CTP (module M00052, complete in this genome):
(1) UMP <=> UDP. ATP + UMP <=> ADP + UDP (R00158, EC 2.7.4.22). Catalysed by uridylate kinase: pyrH (NEA10_17250).
(2) UDP <=> UTP. ATP + UDP <=> ADP + UTP (R00156, EC 2.7.4.6). Catalysed by nucleoside-diphosphate kinase: ndk.
(3) UTP => CTP. ATP + UTP + Ammonia <=> ADP + Orthophosphate + CTP (R00571, EC 6.3.4.2). Catalysed by CTP synthase: NEA10_17170. Alternatively: ATP + UTP + L-Glutamine + H2O <=> ADP + Orthophosphate + CTP + L-Glutamate (R00573, EC 6.3.4.2). Catalysed by CTP synthase: NEA10_17170.
(4) CTP <=> CDP. ATP + CDP <=> ADP + CTP (R00570, EC 2.7.4.6). Catalysed by nucleoside-diphosphate kinase: ndk.

Adenine ribonucleotide biosynthesis, IMP => ADP,ATP (module M00049, complete in this genome):
(1) IMP => N6-(1,2-Dicarboxyethyl)-AMP. GTP + IMP + L-Aspartate <=> GDP + Orthophosphate + N6-(1,2-Dicarboxyethyl)-AMP (R01135, EC 6.3.4.4). Catalysed by adenylosuccinate synthase: NEA10_01395.
(2) N6-(1,2-Dicarboxyethyl)-AMP => AMP. N6-(1,2-Dicarboxyethyl)-AMP <=> Fumarate + AMP (R01083, EC 4.3.2.2). Catalysed by adenylosuccinate lyase: purB (NEA10_19900).
(3) AMP <=> ADP. ATP + AMP <=> 2 ADP (R00127, EC 2.7.4.3). Catalysed by adenylate kinase: NEA10_03880, NEA10_09390.
(4) ADP <=> ATP. ATP + NDP <=> ADP + Nucleoside triphosphate (R00331, EC 2.7.4.6). Catalysed by nucleoside-diphosphate kinase: ndk.

Deoxyribonucleotide biosynthesis, ADP/GDP/CDP/UDP => dATP/dGTP/dCTP/dUTP (module M00053, partly present):
(1) ADP => dADP. dADP + Thioredoxin disulfide + H2O <=> Thioredoxin + ADP (R02017, EC 1.17.4.1). Catalysed by ribonucleoside-diphosphate reductase alpha chain: NEA10_15235.
(2) dADP <=> dATP. ATP + dADP <=> ADP + dATP (R01137, EC 2.7.4.6). Catalysed by nucleoside-diphosphate kinase: ndk.
(3) New starting compound: GDP => dGDP. dGDP + Thioredoxin disulfide + H2O <=> GDP + Thioredoxin (R02019, EC 1.17.4.1). Catalysed by ribonucleoside-diphosphate reductase alpha chain: NEA10_15235.
(4) dGDP <=> dGTP. ATP + dGDP <=> ADP + dGTP (R01857, EC 2.7.4.6). Catalysed by nucleoside-diphosphate kinase: ndk.
(5) New starting compound: CDP => dCDP. dCDP + Thioredoxin disulfide + H2O <=> Thioredoxin + CDP (R02024, EC 1.17.4.1). Catalysed by ribonucleoside-diphosphate reductase alpha chain: NEA10_15235.
(6) dCDP <=> dCTP. ATP + dCDP <=> ADP + dCTP (R02326, EC 2.7.4.6). Catalysed by nucleoside-diphosphate kinase: ndk.
(7) New starting compound: UDP <=> dUDP. dUDP + Thioredoxin disulfide + H2O <=> Thioredoxin + UDP (R02018, EC 1.17.4.1). Catalysed by ribonucleoside-diphosphate reductase alpha chain: NEA10_15235.
(8) dUDP <=> dUTP. ATP + dUDP <=> ADP + dUTP (R02331, EC 2.7.4.6). Catalysed by nucleoside-diphosphate kinase: ndk.

Pyrimidine deoxyribonucleotide biosynthesis, UDP => dTTP (module M00938, partly present):
(1) UDP <=> dUDP. Reaction R02018 (NEA10_15235), as in step 7 of module M00053.
(2) dUDP <=> dUTP. Reaction R02331 (ndk), as in step 8 of module M00053.
(3) dUTP => dUMP. Reaction R02100.
(4) dUMP => dTMP. dUMP + 5,10-Methylenetetrahydrofolate <=> Dihydrofolate + dTMP (R02101, EC 2.1.1.45). Catalysed by thymidylate synthase: NEA10_12560.
(5) dTMP => dTDP. ATP + dTMP <=> ADP + dTDP (R02094, EC 2.7.4.9). Catalysed by dTMP kinase: tmk (NEA10_17735).
(6) dTDP <=> dTTP. ATP + dTDP <=> ADP + dTTP (R02093, EC 2.7.4.6). Catalysed by nucleoside-diphosphate kinase: ndk.

Adenine ribonucleotide degradation, AMP => Urate (module M00958, partly present):
(1) AMP => IMP. Reaction R00181.
(2) IMP => Inosine. IMP + H2O <=> Inosine + Orthophosphate (R01126, EC 3.1.3.5). Catalysed by 5'/3'-nucleotidase: surE (NEA10_03635), surE (NEA10_14685).
(3) From the substrate of step 1: AMP => Adenosine. AMP + H2O <=> Adenosine + Orthophosphate (R00183, EC 3.1.3.5). Catalysed by 5'/3'-nucleotidase: surE.
(4) Adenosine => Inosine. Adenosine + H2O <=> Inosine + Ammonia (R01560, EC 3.5.4.4). Catalysed by purine-nucleoside/S-methyl-5'-thioadenosine phosphorylase / adenosine deaminase: pgeF (NEA10_01800).
(5) Inosine <=> Hypoxanthine. Inosine + Orthophosphate <=> Hypoxanthine + alpha-D-Ribose 1-phosphate (R01863, EC 2.4.2.1). Catalysed by purine-nucleoside/S-methyl-5'-thioadenosine phosphorylase / adenosine deaminase: pgeF.
(6) Hypoxanthine => Xanthine. Reaction R01768 or R01769.
(7) Xanthine => Urate. Reaction R02103 or R02107.

Guanine ribonucleotide degradation, GMP => Urate (module M00959, partly present):
(1) GMP => Guanosine. GMP + H2O <=> Guanosine + Orthophosphate (R01227, EC 3.1.3.5). Catalysed by 5'/3'-nucleotidase: surE.
(2) Guanosine <=> Guanine. Guanosine + Orthophosphate <=> Guanine + alpha-D-Ribose 1-phosphate (R02147, EC 2.4.2.1). Catalysed by purine-nucleoside/S-methyl-5'-thioadenosine phosphorylase / adenosine deaminase: pgeF.
(3) Guanine => Xanthine. Reaction R01676.
(4) Xanthine => Urate. Reaction R02103 or R02107.

Further reactions:
  Adenine <=> AMP. AMP + Diphosphate <=> Adenine + 5-Phospho-alpha-D-ribose 1-diphosphate (R00190, EC 2.4.2.7). Catalysed by adenine phosphoribosyltransferase: NEA10_06370.
  dGMP => Deoxyguanosine. dGMP + H2O <=> Deoxyguanosine + Orthophosphate (R01968, EC 3.1.3.5). Catalysed by 5'/3'-nucleotidase: surE.
  dGMP <=> dGDP. ATP + dGMP <=> ADP + dGDP (R02090, EC 2.7.4.8). Catalysed by guanylate kinase: gmk.
  Uracil => UMP. UMP + Diphosphate <=> Uracil + 5-Phospho-alpha-D-ribose 1-diphosphate (R00966, EC 2.4.2.9). Catalysed by uracil phosphoribosyltransferase: upp (NEA10_09500); pyrimidine operon attenuation protein / uracil phosphoribosyltransferase: pyrR (NEA10_14045).
  UMP => Uridine. UMP + H2O <=> Uridine + Orthophosphate (R00963, EC 3.1.3.5). Catalysed by 5'/3'-nucleotidase: surE.
  CMP => Cytidine. CMP + H2O <=> Cytidine + Orthophosphate (R00511, EC 3.1.3.5). Catalysed by 5'/3'-nucleotidase: surE.
  CMP <=> CDP. ATP + CMP <=> ADP + CDP (R00512, EC 2.7.4.25). Catalysed by pantoate ligase / CMP/dCMP kinase: NEA10_08755.
  dUMP => dUDP. ATP + dUMP <=> ADP + dUDP (R02098, EC 2.7.4.9). Catalysed by dTMP kinase: tmk.
  dUMP => Deoxyuridine. dUMP + H2O <=> Deoxyuridine + Orthophosphate (R02102, EC 3.1.3.5). Catalysed by 5'/3'-nucleotidase: surE.
  dCMP => Deoxycytidine. dCMP + H2O <=> Deoxycytidine + Orthophosphate (R01664, EC 3.1.3.5). Catalysed by 5'/3'-nucleotidase: surE.
  dCMP <=> dCDP. ATP + dCMP <=> ADP + dCDP (R01665, EC 2.7.4.25). Catalysed by pantoate ligase / CMP/dCMP kinase: NEA10_08755.
  dCTP => dUTP. dCTP + H2O <=> dUTP + Ammonia (R02325, EC 3.5.4.13). Catalysed by dCTP deaminase: dcd (NEA10_09385).
  dTMP => Thymidine. dTMP + H2O <=> Thymidine + Orthophosphate (R01569, EC 3.1.3.5). Catalysed by 5'/3'-nucleotidase: surE.
  Adenosine <=> Adenine. Adenosine + Orthophosphate <=> Adenine + alpha-D-Ribose 1-phosphate (R01561, EC 2.4.2.1). Catalysed by purine-nucleoside/S-methyl-5'-thioadenosine phosphorylase / adenosine deaminase: pgeF.
  Xanthosine 5'-phosphate => Xanthosine. Xanthosine 5'-phosphate + H2O <=> Xanthosine + Orthophosphate (R02719, EC 3.1.3.5). Catalysed by 5'/3'-nucleotidase: surE.
  XTP => Xanthosine 5'-phosphate. XTP + H2O <=> Xanthosine 5'-phosphate + Diphosphate (R02720, EC 3.6.1.66). Catalysed by XTP/dITP diphosphohydrolase: rdgB (NEA10_00195).
  dIDP <=> dITP. ATP + dIDP <=> ADP + dITP (R03530, EC 2.7.4.6). Catalysed by nucleoside-diphosphate kinase: ndk.
  dITP => 2'-Deoxyinosine 5'-phosphate. dITP + H2O <=> 2'-Deoxyinosine 5'-phosphate + Diphosphate (R03531, EC 3.6.1.66). Catalysed by XTP/dITP diphosphohydrolase: rdgB.
  2'-Deoxyinosine 5'-phosphate => Deoxyinosine. 2'-Deoxyinosine 5'-phosphate + H2O <=> Deoxyinosine + Orthophosphate (R12958, EC 3.1.3.5). Catalysed by 5'/3'-nucleotidase: surE.
  IDP <=> ITP. ATP + IDP <=> ADP + ITP (R00722, EC 2.7.4.6). Catalysed by nucleoside-diphosphate kinase: ndk.
  dAMP <=> dADP. ATP + dAMP <=> ADP + dADP (R01547, EC 2.7.4.3). Catalysed by adenylate kinase: NEA10_03880, NEA10_09390.
  dAMP => Deoxyadenosine. dAMP + H2O <=> Deoxyadenosine + Orthophosphate (R02088, EC 3.1.3.5). Catalysed by 5'/3'-nucleotidase: surE.

Modules complete in this genome:
  Adenine ribonucleotide biosynthesis, IMP => ADP,ATP (M00049)
  Guanine ribonucleotide biosynthesis, IMP => GDP,GTP (M00050)
  Pyrimidine ribonucleotide biosynthesis, UMP => UDP/UTP,CDP/CTP (M00052)
